Lactobacillus rhamnosus strain CNCM-I-3698 (Tjmoutinho/Lactobacillus), a genome-scale metabolic model of Lacticaseibacillus rhamnosus: subsystems with one or two reactions
The model file names no subsystems; reactions are grouped by the subsystem or pathway that their identifiers have in BiGG, VMH, KEGG or MetaCyc, so a group may be only a fragment of its pathway.

Limonene and pinene degradation
1. trans-2-Methyl-5-isopropylhexa-2,5-dienal dehydrogenase (rxn04271_c), EC 1.2.1.-
   H2O + NAD + trans-2-Methyl-5-isopropylhexa-2,5-dienal <=> NADH + 2 H+ + trans-2-Methyl-5-isopropylhexa-2,5-dienoic acid  (cytosol)
   Genes: 47715__SBML_DOTZSBML_DOT__peg_._2995
2. cis-2-Methyl-5-isopropylhexa-2,5-dienal dehydrogenase (rxn04270_c), EC 1.2.1.-
   H2O + NAD + cis-2-Methyl-5-isopropylhexa-2,5-dienal <=> NADH + 2 H+ + cis-2-Methyl-5-isopropylhexa-2,5-dienoic acid  (cytosol)
   Genes: 47715__SBML_DOTZSBML_DOT__peg_._2995

S-adenosyl-L-methionine cycle I
1. S-ribosylhomocysteine lyase (rxn05958_c), EC 4.4.1.21
   S-Ribosylhomocysteine => Homocysteine + 4-5-dihydroxy-2-3-pentanedione  (cytosol)
   Genes: 47715__SBML_DOTZSBML_DOT__peg_._1510

superpathway of purines degradation in plants
1. Guanosine aminohydrolase (rxn01547_c), EC 3.5.4.15
   H2O + H+ + Guanosine <=> NH3 + Xanthosine  (cytosol)
   Genes: 47715__SBML_DOTZSBML_DOT__peg_._689

glycerol-3-phosphate to cytochrome bo oxidase electron transfer
1. sn-glycerol 3-phosphate:ubiquinone-8 oxidoreductase (rxn08556_c), EC 1.1.5.3, 1.1.99.5
   Glycerol-3-phosphate + Ubiquinone-8 => Glycerone-phosphate + Ubiquinol-8  (cytosol)
   Genes: 47715__SBML_DOTZSBML_DOT__peg_._3013 or 47715__SBML_DOTZSBML_DOT__peg_._629 or 47715__SBML_DOTZSBML_DOT__peg_._652
2. anaerobic glycerol-3-phosphate dehydrogenase (rxn08558_c), EC 1.1.5.3, 1.1.99.5
   Glycerol-3-phosphate + 2-Demethylmenaquinone 8 => Glycerone-phosphate + 2-Demethylmenaquinol 8  (cytosol)
   Genes: 47715__SBML_DOTZSBML_DOT__peg_._3013 or 47715__SBML_DOTZSBML_DOT__peg_._629 or 47715__SBML_DOTZSBML_DOT__peg_._652

superpathway of (Kdo)2-lipid A biosynthesis
1. D-arabinose-5-phosphate aldose-ketose-isomerase (rxn01117_c), EC 5.3.1.13
   D-Arabinose5-phosphate <=> D-Ribulose5-phosphate  (cytosol)
   Genes: 47715__SBML_DOTZSBML_DOT__peg_._2645

(aminomethyl)phosphonate degradation
1. diphosphate phosphohydrolase (rxn00001_c), EC 3.6.1.1
   H2O + PPi => 2 Phosphate + H+  (cytosol)
   Genes: 47715__SBML_DOTZSBML_DOT__peg_._676

beta-Alanine metabolism
1. N-Acetyl-beta-alanine amidohydrolase (rxn00658_c), EC 3.5.1.21
   H2O + N-Acetyl-beta-alanine <=> Acetate + beta-Alanine  (cytosol)
   Genes: 47715__SBML_DOTZSBML_DOT__peg_._1066 or 47715__SBML_DOTZSBML_DOT__peg_._2431
2. beta-alanyl-CoA ammonia-lyase (acryloyl-CoA-forming) (rxn02182_c), EC 4.3.1.6
   beta-Alanyl-CoA <=> NH3 + Acrylyl-CoA  (cytosol)
   Genes: 47715__SBML_DOTZSBML_DOT__peg_._2765

Phosphonate and phosphinate metabolism
1. CTP:ethanolamine-phosphate cytidylyltransferase (rxn02961_c), EC 2.7.7.14
   CTP + Ciliatine <=> PPi + H+ + CMPciliatine  (cytosol)
   Genes: 47715__SBML_DOTZSBML_DOT__peg_._940

2-deoxy-D-glucose 6-phosphate degradation
1. 2-deoxy-D-gluconate 3-dehydrogenase (rxn02842_c), EC 1.1.1.125
   NAD + 2-Deoxy-D-gluconate <=> NADH + H+ + 3-Dehydro-2-deoxy-D-gluconate  (cytosol)
   Genes: 47715__SBML_DOTZSBML_DOT__peg_._2646

pyruvate fermentation to opines
1. N-(D-1-carboxyethyl)-beta-alanine:NAD+ oxidoreductase (beta-alanine-forming) (rxn00655_c), EC 1.5.1.26
   H2O + NAD + beta-Alanopine <=> NADH + Pyruvate + H+ + beta-Alanine  (cytosol)
   Genes: 47715__SBML_DOTZSBML_DOT__peg_._1497

Fatty Acid Degradation
1. Acetyl-CoA:acetyl-CoA C-acetyltransferase (rxn00178_c), EC 2.3.1.9
   2 Acetyl-CoA <=> CoA + Acetoacetyl-CoA  (cytosol)
   Genes: 47715__SBML_DOTZSBML_DOT__peg_._1044 or 47715__SBML_DOTZSBML_DOT__peg_._1044
2. primary_alcohol:NAD+ oxidoreductase (rxn05871_c), EC 1.1.1.1, 1.1.1.71
   NAD + 1-Alcohol <=> NADH + H+ + RCHO  (cytosol)
   Genes: 47715__SBML_DOTZSBML_DOT__peg_._1503 or 47715__SBML_DOTZSBML_DOT__peg_._2423 or 47715__SBML_DOTZSBML_DOT__peg_._2628

Steroid biosynthesis
1. rxn07312 (rxn07312_c), EC 2.1.1.41
   S-Adenosyl-L-methionine + Cycloartenol <=> S-Adenosyl-homocysteine + H+ + 24-Methylenecycloartanol  (cytosol)
   Genes: 47715__SBML_DOTZSBML_DOT__peg_._1496
2. S-Adenosyl-L-methionine:zymosterol C-methyltransferase (rxn03063_c), EC 2.1.1.41
   S-Adenosyl-L-methionine + Zymosterol <=> S-Adenosyl-homocysteine + H+ + Fecosterol  (cytosol)
   Genes: 47715__SBML_DOTZSBML_DOT__peg_._1496

fructan biosynthesis
1. sucrose:sucrose 1'-beta-D-fructosyltransferase (rxn00012_c), EC 2.4.1.99
   2 Sucrose <=> D-Glucose + 1F-beta-D-Fructosylsucrose  (cytosol)
   Genes: 47715__SBML_DOTZSBML_DOT__peg_._1064 or 47715__SBML_DOTZSBML_DOT__peg_._2711

glycerol degradation I
1. glycerol transport in/out via diffusion reversible (rxn05581_c)
   Glycerol [cytosol] <=> Glycerol [extracellular]
   Genes: 47715__SBML_DOTZSBML_DOT__peg_._590 or 47715__SBML_DOTZSBML_DOT__peg_._651

citrate lyase activation
1. ATP:3'-dephospho-CoA 5-triphosphoribosyltransferase (rxn09320_c), EC 2.4.2.52, 2.7.8.25
   ATP + Dephospho-CoA <=> Adenine + 2'-(5''-triphosphoribosyl)-3'-dephospho-CoA  (cytosol)
   Genes: 47715__SBML_DOTZSBML_DOT__peg_._1276

Clavulanic acid biosynthesis
1. rxn03762 (rxn03762_c), EC 2.5.1.66
   L-Arginine + Glyceraldehyde3-phosphate <=> Phosphate + H+ + L-N2-(2-Carboxyethyl)arginine  (cytosol)
   Genes: 47715__SBML_DOTZSBML_DOT__peg_._2500

Aminobenzoate degradation
1. Acylamide aminohydrolase (rxn03869_c), EC 3.5.1.4
   H2O + Benzamide => NH3 + Benzoate  (cytosol)
   Genes: 47715__SBML_DOTZSBML_DOT__peg_._2855

Synthesis and degradation of ketone bodies
1. acetyl-CoA:acetoacetyl-CoA C-acetyltransferase (thioester-hydrolysing, carboxymethyl-forming) (rxn01454_c), EC 2.3.3.10, 4.1.3.5
   H2O + Acetyl-CoA + Acetoacetyl-CoA => CoA + H+ + HMG-CoA  (cytosol)
   Genes: 47715__SBML_DOTZSBML_DOT__peg_._1042

Arachidonic acid metabolism
1. Glutathione: 15-HPETE oxidoreductase (rxn04841_c), EC 1.11.1.9
   2 GSH + 15(S)-HPETE <=> H2O + Oxidized glutathione + 15(S)-HETE  (cytosol)
   Genes: 47715__SBML_DOTZSBML_DOT__peg_._2148
2. Glutathione: 5-HPETE oxidoreductase (rxn04840_c), EC 1.11.1.9
   2 GSH + 5(S)-HPETE <=> H2O + Oxidized glutathione + 5-HETE  (cytosol)
   Genes: 47715__SBML_DOTZSBML_DOT__peg_._2148

Ether lipid metabolism
1. rxn07261 (rxn07261_c), EC 2.7.8.1
   CMP + 2 H+ + Plasmenylethanolamine <=> CDPethanolamine + 1-Alkenyl-2-acylglycerol  (cytosol)
   Genes: 47715__SBML_DOTZSBML_DOT__peg_._1384
2. CDPethanolamine:1-alkyl-2-acylglycerol ethanolaminephosphotransferase (rxn07100_c), EC 2.7.8.1
   CDPethanolamine + 1-Alkyl-2-acylglycerol <=> CMP + 2 H+ + 1-Alkyl-2-acylglycerophosphoethanolamine  (cytosol)
   Genes: 47715__SBML_DOTZSBML_DOT__peg_._1384

Lipoic acid metabolism
1. ATP:lipoate adenylyltransferase (rxn07584_c), EC 2.7.7.63
   ATP + Lipoate <=> PPi + Lipoyl-AMP  (cytosol)
   Genes: 47715__SBML_DOTZSBML_DOT__peg_._731

succinoglycan biosynthesis
1. UDP galactose:undecaprenyl-phosphate galactose phosphotransferase (rxn01119_c), EC 2.7.8.6
   UDP-galactose + Undecaprenylphosphate <=> UMP + alpha-D-Galactosyl-diphosphoundecaprenol  (cytosol)
   Genes: 47715__SBML_DOTZSBML_DOT__peg_._1159 or 47715__SBML_DOTZSBML_DOT__peg_._644

Selenocompound metabolism
1. selenophosphate:L-seryl-tRNASec selenium transferase (rxn09244_c), EC 2.9.1.1
   H+ + Selenophosphate + L-Seryl-tRNA(Sec) <=> Phosphate + L-Selenocysteinyl-tRNA(Sec)  (cytosol)
   Genes: 47715__SBML_DOTZSBML_DOT__peg_._2241 or 47715__SBML_DOTZSBML_DOT__peg_._946

Polycyclic aromatic hydrocarbon degradation
1. rxn03921 (rxn03921_c), EC 1.2.1.-
   H2O + NAD + 1-Hydroxy-2-naphthaldehyde <=> NADH + 2 H+ + 1-Hydroxy-2-naphthoate  (cytosol)
   Genes: 47715__SBML_DOTZSBML_DOT__peg_._2995
2. 2-formylbenzoate:NAD+ oxidoreductase (rxn03915_c), EC 1.2.1.78
   H2O + NAD + o-Formylbenzoic acid <=> NADH + 2 H+ + Phthalate  (cytosol)
   Genes: 47715__SBML_DOTZSBML_DOT__peg_._2995

Lysine degradation
1. 6-Amino-2-oxohexanoate cyclation (rxn02916_c)
   2-Oxo-6-aminocaproate => H2O + H+ + delta1-Piperideine-2-carboxylate  (cytosol)
2. N2-(D-1-carboxylethyl)-L-lysine:NADP+ oxidoreductase (L-lysine-forming) (rxn00314_c), EC 1.5.1.16
   H2O + NADP + Lysopine <=> NADPH + Pyruvate + L-Lysine + H+  (cytosol)
   Genes: 47715__SBML_DOTZSBML_DOT__peg_._1067

Flavone and flavonol biosynthesis
1. S-Adenosyl-L-methionine:5,7,4'-trihydroxyflavone 4'-O-methyltransferase (rxn02548_c), EC 2.1.1.75
   S-Adenosyl-L-methionine + Apigenin <=> S-Adenosyl-homocysteine + H+ + Acacetin  (cytosol)
   Genes: 47715__SBML_DOTZSBML_DOT__peg_._65

rubber biosynthesis
1. Farnesyl diphosphate:Isopentenyl diphosphate farnesyl cistransferase (rxn03843_c), EC 2.5.1.-
   Isopentenyldiphosphate + Farnesyldiphosphate => PPi + H+ + trans,trans,cis-Geranylgeranyl diphosphate  (cytosol)
   Genes: 47715__SBML_DOTZSBML_DOT__peg_._833

Nitrogen metabolism
1. nitrite:NADP+ oxidoreductase (rxn00572_c), EC 1.7.1.2, 1.7.1.3
   H2O + NADP + Nitrite <=> NADPH + H+ + Nitrate  (cytosol)
   Genes: 47715__SBML_DOTZSBML_DOT__peg_._2166

sophoraflavanone G biosynthesis
1. dimethylallyl-diphosphate:leachianone-G 2''-dimethylallyltransferase (rxn14090_c), EC 2.5.1.71
   DMAPP + Leachianone G <=> PPi + H+ + Sophoraflavanone G  (cytosol)
   Genes: 47715__SBML_DOTZSBML_DOT__peg_._910

glycerol degradation V
1. Phosphoenolpyruvate:glycerone phosphotransferase (rxn00745_c), EC 2.7.1.121
   Phosphoenolpyruvate + Glycerone <=> Pyruvate + Glycerone-phosphate  (cytosol)
   Genes: 47715__SBML_DOTZSBML_DOT__peg_._1946 or 47715__SBML_DOTZSBML_DOT__peg_._1946 or 47715__SBML_DOTZSBML_DOT__peg_._1945 or 47715__SBML_DOTZSBML_DOT__peg_._1944

heterolactic fermentation
1. rxn11040 (rxn11040_c), EC 1.1.1.343, 1.1.1.44
   NAD + 6-Phospho-D-gluconate <=> NADH + CO2 + D-Ribulose5-phosphate  (cytosol)
   Genes: 47715__SBML_DOTZSBML_DOT__peg_._1733 or 47715__SBML_DOTZSBML_DOT__peg_._934

ATP biosynthesis
1. F(1)-ATPase (rxn10042_c), EC 3.6.3.14, 7.1.2.2
   ADP [cytosol] + Phosphate [cytosol] + 4 H+ [extracellular] <=> H2O [cytosol] + ATP [cytosol] + 3 H+ [cytosol]
   Genes: 47715__SBML_DOTZSBML_DOT__peg_._1281 and 47715__SBML_DOTZSBML_DOT__peg_._1282 and 47715__SBML_DOTZSBML_DOT__peg_._1283 and 47715__SBML_DOTZSBML_DOT__peg_._1285 and 47715__SBML_DOTZSBML_DOT__peg_._1286

D-Alanine metabolism
1. alanine racemase (rxn00283_c), EC 5.1.1.1
   L-Alanine <=> D-Alanine  (cytosol)
   Genes: 47715__SBML_DOTZSBML_DOT__peg_._2491 or 47715__SBML_DOTZSBML_DOT__peg_._1749
2. D-AlanineD-Alanine ligase (ADP-forming) (rxn00851_c), EC 6.3.2.4
   ATP + 2 D-Alanine => ADP + Phosphate + H+ + Ala-Ala  (cytosol)

Lipopolysaccharide biosynthesis
1. CTP:3-deoxy-D-manno-octulosonate cytidylyltransferase (rxn02405_c), EC 2.7.7.38
   CTP + KDO => PPi + H+ + CMP-KDO  (cytosol)
   Genes: 47715__SBML_DOTZSBML_DOT__peg_._832

superpathway of methylglyoxal degradation
1. D-lactate dehydrogenase (rxn08783_c), EC 1.1.-.-, 1.1.2.4, 1.1.5.-
   D-Lactate + Ubiquinone-8 => Pyruvate + Ubiquinol-8  (cytosol)
   Genes: 47715__SBML_DOTZSBML_DOT__peg_._123 or 47715__SBML_DOTZSBML_DOT__peg_._1844 or 47715__SBML_DOTZSBML_DOT__peg_._627

aerobic respiration I (cytochrome c)
1. dihydronicotinamide adenine dinucleotide-coenzyme Q reductase (rxn08975_c), EC 1.6.5.2, 1.6.5.3, 1.6.5.9
   NADH + H+ + Ubiquinone-8 => NAD + Ubiquinol-8  (cytosol)
   Genes: 47715__SBML_DOTZSBML_DOT__peg_._2504

dibenzothiophene desulfurization
1. 2'-hydroxybiphenyl-2-sulfinate sulfohydrolase (rxn05060_c), EC 3.13.1.3
   H2O + 2'-Hydroxybiphenyl-2-sulfinate <=> Sulfite + 2-Biphenylol  (cytosol)
   Genes: 47715__SBML_DOTZSBML_DOT__peg_._2026 or 47715__SBML_DOTZSBML_DOT__peg_._2027 or 47715__SBML_DOTZSBML_DOT__peg_._2631

lactose degradation II
1. 3-Ketolactose galactohydrolase (rxn03273_c), EC 3.2.1.23
   H2O + 3-Ketolactose <=> beta-D-Glucose + 3-Keto-beta-D-galactose  (cytosol)
   Genes: 47715__SBML_DOTZSBML_DOT__peg_._2430

Carotenoid biosynthesis
1. violaxanthin-neoxanthin isomerase (epoxide-opening) (rxn04757_c), EC 5.3.99.9
   Violaxanthin <=> Neoxanthin  (cytosol)
   Genes: 47715__SBML_DOTZSBML_DOT__peg_._100 or 47715__SBML_DOTZSBML_DOT__peg_._298 or 47715__SBML_DOTZSBML_DOT__peg_._632
2. violaxanthin-neoxanthin isomerase (epoxide-opening) (rxn04760_c), EC 5.3.99.9
   9'-cis-Neoxanthin <=> 9-cis-Violaxanthin  (cytosol)
   Genes: 47715__SBML_DOTZSBML_DOT__peg_._100 or 47715__SBML_DOTZSBML_DOT__peg_._298 or 47715__SBML_DOTZSBML_DOT__peg_._632

Cyanoamino acid metabolism
1. (Z)-phenylacetaldehyde-oxime hydro-lyase (rxn07454_c), EC 4.99.1.7
   (Z)-Phenylacetaldehyde oxime <=> H2O + Benzyl cyanide  (cytosol)
   Genes: 47715__SBML_DOTZSBML_DOT__peg_._2491

ophiobolin F biosynthesis
1. geranylgeranyl-diphosphate:isopentenyl-diphosphate transtransferase (rxn05287_c), EC 2.5.1.81
   Isopentenyldiphosphate + Geranylgeranyl diphosphate => PPi + H+ + pendp  (cytosol)
   Genes: (47715__SBML_DOTZSBML_DOT__peg_._134 or 47715__SBML_DOTZSBML_DOT__peg_._257) or 47715__SBML_DOTZSBML_DOT__peg_._256

Metabolism of xenobiotics by cytochrome P450
1. Trichloroethanol:NAD+ oxidoreductase (rxn04908_c), EC 1.1.1.1
   NADH + H+ + Chloral hydrate <=> H2O + NAD + Trichloroethanol  (cytosol)
   Genes: 47715__SBML_DOTZSBML_DOT__peg_._1503 or 47715__SBML_DOTZSBML_DOT__peg_._2423 or 47715__SBML_DOTZSBML_DOT__peg_._2628

Glycosphingolipid biosynthesis - ganglio series
1. CMP-N-acetylneuraminate:alpha-N-acetylneuraminyl-2,3-beta-D-galactoside alpha-2,8-N-acetylneuraminyltransferase (rxn06735_c), EC 2.4.99.8
   CMP-N-acetylneuraminate + GM3 <=> CMP + H+ + GD3  (cytosol)
   Genes: 47715__SBML_DOTZSBML_DOT__peg_._889
2. D-Galactosyl-N-acetyl-D-galactosaminyl-(N-acetylneuraminyl)-D- galactosyl-D-glucosylceramide galactohydrolase (rxn11612_c), EC 3.2.1.23
   H2O + GM1 <=> Galactose + GM2  (cytosol)
   Genes: 47715__SBML_DOTZSBML_DOT__peg_._2430

Benzoate degradation
1. 4-Carboxymuconolactone carboxy-lyase (rxn02483_c), EC 4.1.1.44
   H+ + 4-Carboxymuconolactone => CO2 + 3-oxoadipate-enol-lactone  (cytosol)
   Genes: 47715__SBML_DOTZSBML_DOT__peg_._1334 or 47715__SBML_DOTZSBML_DOT__peg_._1335
2. 4-hydroxybenzoate,NADH:oxygen oxidoreductase (1-hydroxylating, decarboxylating) (rxn00961_c), EC 1.14.13.64
   H2O + NAD + CO2 + Quinol => NADH + O2 + 2 H+ + 4-Hydroxybenzoate  (cytosol)

long-chain fatty acid activation
1. acyl-coenzyme A ligase (rxn09449_c), EC 6.2.1.3
   ATP + CoA + ocdca => PPi + AMP + H+ + strcoa  (cytosol)
   Genes: 47715__SBML_DOTZSBML_DOT__peg_._390
2. acyl-coenzyme A ligase (rxn05736_c), EC 6.2.1.3
   ATP + CoA + Myristic acid => PPi + AMP + H+ + Myristoyl-CoA  (cytosol)
   Genes: 47715__SBML_DOTZSBML_DOT__peg_._390

vicianin bioactivation
1. rxn02604 (rxn02604_c), EC 3.2.1.119
   Mandelonitrile + Vicianose <=> H2O + (R)-Vicianin  (cytosol)
   Genes: 47715__SBML_DOTZSBML_DOT__peg_._1990 or 47715__SBML_DOTZSBML_DOT__peg_._2011 or 47715__SBML_DOTZSBML_DOT__peg_._2657

L-lysine biosynthesis V
1. rxn04658 (rxn04658_c), EC 1.2.1.-
   NADPH + H+ + N2-Acetyl-L-aminoadipyl-delta-phosphate => NADP + Phosphate + N2-Acetyl-L-aminoadipate semialdehyde  (cytosol)
   Genes: 47715__SBML_DOTZSBML_DOT__peg_._2995

superpathway of cytosolic glycolysis (plants), pyruvate dehydrogenase and TCA cycle
1. 2-Oxoglutarate dehydrogenase complex (rxn08094_c), EC 1.2.1.M9, 1.2.4.2, 1.8.1.4
   NAD + CoA + 2-Oxoglutarate <=> NADH + CO2 + Succinyl-CoA  (cytosol)
   Genes: 47715__SBML_DOTZSBML_DOT__peg_._1925

Drug metabolism - other enzymes
1. 5-fluorouridine monophosphate:diphosphate phospho-alpha-D-ribosyl-transferase (rxn11759_c), EC 2.4.2.10
   PRPP + 5-FU <=> PPi + 5-Fluorouridine monophosphate  (cytosol)
   Genes: 47715__SBML_DOTZSBML_DOT__peg_._1013
2. 5'-deoxy-5-fluorocytidine aminohydrolase (rxn11749_c), EC 3.5.4.5
   H2O + H+ + 5'-Deoxy-5-fluorocytidine <=> NH3 + Doxifluridine  (cytosol)
   Genes: 47715__SBML_DOTZSBML_DOT__peg_._892

Styrene degradation
1. AMID5 (rxn03839_c), EC 3.5.1.4
   H2O + Acrylamide => NH3 + Acrylate  (cytosol)
   Genes: 47715__SBML_DOTZSBML_DOT__peg_._2855

C5-Branched dibasic acid metabolism
1. methyloxaloacetate carboxy-lyase (2-oxobutanoate-forming) (rxn00736_c), EC 4.1.1.3
   CO2 + 2-Oxobutyrate <=> H+ + Methyloxaloacetate  (cytosol)
   Genes: 47715__SBML_DOTZSBML_DOT__peg_._751

Tyrosine metabolism
1. 4-Hydroxyphenylpyruvate:oxygen oxidoreductase (decarboxylating) (rxn00033_c), EC 1.2.3.13
   O2 + 2 p-hydroxyphenylpyruvate <=> 2 CO2 + 2 4-Hydroxyphenylacetate  (cytosol)
   Genes: 47715__SBML_DOTZSBML_DOT__peg_._1040 or 47715__SBML_DOTZSBML_DOT__peg_._107
2. 3,4-Dihydroxyphenylethyleneglycol:NAD+ oxidoreductase (rxn03333_c), EC 1.1.1.1
   NAD + 3,4-Dihydroxyphenylethyleneglycol <=> NADH + H+ + 3,4-Dihydroxymandelaldehyde  (cytosol)
   Genes: 47715__SBML_DOTZSBML_DOT__peg_._1503 or 47715__SBML_DOTZSBML_DOT__peg_._2423 or 47715__SBML_DOTZSBML_DOT__peg_._2628

sedoheptulose bisphosphate bypass
1. ATP:Sedoheptulose 7-phosphate 1-phosphotransferase (rxn01343_c), EC 2.7.1.11
   ATP + Sedoheptulose7-phosphate <=> ADP + H+ + Sedoheptulose 1,7-bisphosphate  (cytosol)
   Genes: 47715__SBML_DOTZSBML_DOT__peg_._1473 or 47715__SBML_DOTZSBML_DOT__peg_._1326

pentose phosphate pathway (oxidative branch) I
1. D-glucose-6-phosphate:NADP+ 1-oxidoreductase (rxn00604_c), EC 1.1.1.363, 1.1.1.49
   NADP + D-glucose-6-phosphate <=> NADPH + H+ + 6-phospho-D-glucono-1-5-lactone  (cytosol)
   Genes: 47715__SBML_DOTZSBML_DOT__peg_._1501

2'-deoxymugineic acid phytosiderophore biosynthesis
1. S-adenosyl-L-methionine:S-adenosyl-L-methionine 3-amino-3-carboxypropyltransferase (rxn00055_c), EC 2.5.1.43
   3 S-Adenosyl-L-methionine <=> 4 H+ + 3 5-Methylthioadenosine + Nicotianamine  (cytosol)
   Genes: 47715__SBML_DOTZSBML_DOT__peg_._1893

superpathway of pentose and pentitol degradation
1. D-Arabinonate hydro-lyase (rxn02172_c), EC 4.2.1.5
   D-Arabinonate <=> H2O + 2-Dehydro-3-deoxy-D-xylonate  (cytosol)
   Genes: 47715__SBML_DOTZSBML_DOT__peg_._1949

L-leucine degradation I
1. 4-methyl-2-oxopentanoate:NAD+ oxidoreductase (CoA-mehtylpropanoylating) (rxn01207_c), EC 1.2.1.25
   NAD + CoA + 4MOP => NADH + CO2 + Isovaleryl-CoA  (cytosol)

L-isoleucine degradation I
1. (S)-3-methyl-2-oxopentanoate:NAD+ 2-oxidoreductase (CoA-methylbutanoylating) (rxn02269_c), EC 1.2.1.-, 1.2.1.25
   NAD + CoA + 3MOP => NADH + CO2 + 2-Methylbutyryl-CoA  (cytosol)

poly(ribitol phosphate) wall teichoic acid biosynthesis I (B. subtilis)
1. UDP-N-acetyl-D-mannosamine:N-acetyl-beta-D-glucosaminyldiphosphoundecaprenol beta-1,4-N-acetylmannosaminyltransferase (rxn03852_c), EC 2.4.1.187
   UDP-N-acetyl-D-mannosamine + Undecaprenyl diphospho N-acetyl-glucosamine => UDP + N-Acetyl-beta-D-mannosaminyl-1,4-N-acetyl-D- glucosaminyldiphosphoundecaprenol  (cytosol)

superpathway of chorismate metabolism
1. 1,4-dihydroxy-2-naphthoate octaprenyltransferase (rxn08333_c), EC 2.5.1.74
   1-4-Dihydroxy-2-naphthoate + Farnesylfarnesylgeraniol => CO2 + PPi + 2-Demethylmenaquinol 8  (cytosol)
2. S-adenosylmethione:2-demthylmenaquinole methyltransferase (menaquinone 8) (rxn08130_c), EC 2.1.1.163
   S-Adenosyl-L-methionine + 2-Demethylmenaquinol 8 => S-Adenosyl-homocysteine + H+ + Menaquinol 8  (cytosol)

enterobacterial common antigen biosynthesis
1. UDP-N-acetyl-D-glucosamine:undecaprenyl-phosphate N-acetyl-D-glucosamine phosphotransferase (rxn08040_c), EC 2.7.8.33
   UDP-N-acetylglucosamine + Undecaprenylphosphate => UMP + Undecaprenyl diphospho N-acetyl-glucosamine  (cytosol)

glycine betaine biosynthesis IV (from glycine)
1. S-adenosyl-L-methionine:N,N-dimethylglycine N-methyltransferase (rxn05011_c), EC 2.1.1.-, 2.1.1.157, 2.1.1.161
   S-Adenosyl-homocysteine + H+ + BET => S-Adenosyl-L-methionine + Dimethylglycine  (cytosol)
2. S-adenosyl-L-methionine:sarcosine N-methyltransferase (rxn05010_c), EC 2.1.1.-, 2.1.1.156, 2.1.1.157
   S-Adenosyl-homocysteine + H+ + Dimethylglycine => S-Adenosyl-L-methionine + Sarcosine  (cytosol)